One subsystem of EMBL GEMs Mycoplasma canadense HAZ360 1, a genome-scale metabolic model of Mycoplasma canadense HAZ360 1: 6 reactions and 2 genes.
The model file names no subsystems; reactions are grouped by the subsystem or pathway that their identifiers have in BiGG, VMH, KEGG or MetaCyc, so a group may be only a fragment of its pathway.

- 7,8-Dihydrofolate + NADP+ <-> NADPH + Folate in the cytosol. Dihydrofolate reductase, no gene assigned.
- ATP + Formate + 5,6,7,8-Tetrahydrofolate -> 10-Formyltetrahydrofolate + ADP + Phosphate in the cytosol. Formate-tetrahydrofolate ligase (EC 6.3.4.3), encoded by WP_045433152.1.
- H2O + 5,10-Methenyltetrahydrofolate <-> 10-Formyltetrahydrofolate + H+ in the cytosol. Methenyltetrahydrofolate cyclohydrolase (EC 3.5.4.9), encoded by WP_045433152.1.
- 5,10-Methylenetetrahydrofolate + NADP+ <-> 5,10-Methenyltetrahydrofolate + NADPH in the cytosol. Methylenetetrahydrofolate dehydrogenase (NADP) (EC 1.5.1.5), encoded by WP_045433152.1.
- H2O + 5,10-Methenyltetrahydrofolate -> 5-Formyltetrahydrofolate + H+ in the cytosol. Tetrahydrofolate aminomethyltransferase (EC 2.1.2.10), encoded by WP_045433271.1.
- 5-Formyltetrahydrofolate + H+ -> H2O + 5,10-Methenyltetrahydrofolate in the cytosol. Aminomethyltransferase (EC 2.1.2.10), no gene assigned.

Genes: WP_045433152.1, WP_045433271.1

Subsystem: Folate Metabolism